One subsystem of Model Exported from COBRA Toolbox (hongzhonglu/yeast_GEM_multi_omics_analysis), a genome-scale metabolic model of Saccharomyces cerevisiae S288C: 4 reactions and 2 genes.

1. octanoyl-[acp]:protein N6-octanoyltransferase
   octanoyl-ACP + Apoprotein <-> ACP1 + Protein N6-(octanoyl)lysine  (cytoplasm)
   Genes: LIP2 [YLR239C]
   Note: added after new annotation (PR #142)

2. lipoyl-[acp]:protein N6-lipoyltransferase
   Apoprotein + Lipoyl-[acp] <-> ACP1 + Protein N6-(lipoyl)lysine  (cytoplasm)
   Genes: LIP2 [YLR239C]
   Note: added after new annotation (PR #142)

3. protein N6-(octanoyl)lysine:sulfur sulfurtransferase
   2 S-adenosyl-L-methionine + Protein N6-(octanoyl)lysine + 2 Sulfur donor <-> 2 L-methionine + Protein N6-(lipoyl)lysine + 2 5'-Deoxyadenosine  (cytoplasm)
   Genes: LIP5 [YOR196C]
   Note: added after new annotation (PR #142)

4. octanoyl-[acp]:sulfur sulfurtransferase
   octanoyl-ACP + 2 S-adenosyl-L-methionine + 2 Sulfur donor <-> 2 L-methionine + Lipoyl-[acp] + 2 5'-Deoxyadenosine  (cytoplasm)
   Genes: LIP5 [YOR196C]
   Note: added after new annotation (PR #142)

Subsystem: Lipoic acid metabolism